Lipids in an organism or community that the file does not name
Subsystem of E3M17 (sirno/niche_expansion_data), a genome-scale metabolic model of an organism or community that the file does not name. It holds 3 reactions and 6 genes.
The model file names no subsystems; reactions are grouped by the subsystem or pathway that their identifiers have in BiGG, VMH, KEGG or MetaCyc, so a group may be only a fragment of its pathway.

1. Acyl CoA dehydrogenase  decanoyl CoA (ACOAD4_1), EC 1.1.1, 1.3.99.3
   NAD+ + Decanoyl CoA <-> Trans-Dec-2-enoyl-CoA + H+ + NADH  (cytosol)
   Genes: SEED_fig_6666666_289144_peg_3891

2. Acyl CoA dehydrogenase  dodecanoyl CoA (ACOAD5_1)
   NAD+ + Dodecanoyl CoA n C120CoA <-> H+ + NADH + Trans Dodec 2 enoyl CoA  (cytosol)
   Genes: SEED_fig_6666666_289144_peg_3891

3. B-ketoacyl synthetase (n-C14:0) (KAS2), EC 2.3.1.41
   Acetyl-CoA + 17 H+ + 6 Malonyl-CoA + 12 NADPH -> 6 CO2 + 7 CoA + 5 H2O + 12 NADP+ + Tetradecanoate (n-C14:0)  (cytosol)
   Genes: SEED_fig_6666666_289144_peg_3374 or (SEED_fig_6666666_289144_peg_2508 and SEED_fig_6666666_289144_peg_3374 and SEED_fig_6666666_289144_peg_3889 and SEED_fig_6666666_289144_peg_647) or (SEED_fig_6666666_289144_peg_2339 and SEED_fig_6666666_289144_peg_2508 and SEED_fig_6666666_289144_peg_3374 and SEED_fig_6666666_289144_peg_3889 and SEED_fig_6666666_289144_peg_647)